# Biosynthesis of secondary metabolites - Acinetobacter gyllenbergii (part 1 of 2)
KEGG pathway agyl01110
Organism: Acinetobacter gyllenbergii (Prokaryotes > Bacteria > other Gammaproteobacteria > Acinetobacter)
Genes are placed on KEGG's reference pathway by orthology. The organism may not use every step.
Class: Pathway map

## Valine/isoleucine biosynthesis, pyruvate => valine / 2-oxobutanoate => isoleucine (module M00019, complete in this genome)
1. Pyruvate <=> (S)-2-Acetolactate. (S)-2-Acetolactate + CO2 <=> 2 Pyruvate (R00226, EC 2.2.1.6). Catalysed by acetolactate synthase I/II/III large subunit: FPL18_04075, FPL18_13965; acetolactate synthase I/III small subunit: ilvN (FPL18_04070).
2. (S)-2-Acetolactate <=> 3-Hydroxy-3-methyl-2-oxobutanoic acid (R05071, EC 1.1.1.86). Catalysed by ketol-acid reductoisomerase: ilvC (FPL18_04065).
3. 3-Hydroxy-3-methyl-2-oxobutanoic acid <=> (R)-2,3-Dihydroxy-3-methylbutanoate. (R)-2,3-Dihydroxy-3-methylbutanoate + NADP+ <=> 3-Hydroxy-3-methyl-2-oxobutanoic acid + NADPH + H+ (R04440, EC 1.1.1.86). Catalysed by ketol-acid reductoisomerase: ilvC.
- Alternative to steps 2-3: (S)-2-Acetolactate => (R)-2,3-Dihydroxy-3-methylbutanoate. (R)-2,3-Dihydroxy-3-methylbutanoate + NADP+ <=> (S)-2-Acetolactate + NADPH + H+ (R04439, EC 1.1.1.86). Catalysed by ketol-acid reductoisomerase: ilvC.
4. (R)-2,3-Dihydroxy-3-methylbutanoate <=> 3-Methyl-2-oxobutanoic acid. (R)-2,3-Dihydroxy-3-methylbutanoate <=> 3-Methyl-2-oxobutanoic acid + H2O (R04441, EC 4.2.1.9). Catalysed by dihydroxy-acid dehydratase: ilvD (FPL18_07150).
5. 3-Methyl-2-oxobutanoic acid <=> L-Valine. L-Valine + 2-Oxoglutarate <=> 3-Methyl-2-oxobutanoic acid + L-Glutamate (R01214, EC 2.6.1.42). Catalysed by branched-chain amino acid aminotransferase: FPL18_10130.
6. New starting compound: 2-Oxobutanoate <=> (S)-2-Aceto-2-hydroxybutanoate. Pyruvate + 2-Oxobutanoate <=> (S)-2-Aceto-2-hydroxybutanoate + CO2 (R08648, EC 2.2.1.6). Catalysed by acetolactate synthase I/II/III large subunit: FPL18_04075, FPL18_13965; acetolactate synthase I/III small subunit: ilvN.
7. (S)-2-Aceto-2-hydroxybutanoate <=> (R)-3-Hydroxy-3-methyl-2-oxopentanoate (R05069, EC 1.1.1.86). Catalysed by ketol-acid reductoisomerase: ilvC.
8. (R)-3-Hydroxy-3-methyl-2-oxopentanoate <=> (R)-2,3-Dihydroxy-3-methylpentanoate. (R)-2,3-Dihydroxy-3-methylpentanoate + NADP+ <=> (R)-3-Hydroxy-3-methyl-2-oxopentanoate + NADPH + H+ (R05068, EC 1.1.1.86). Catalysed by ketol-acid reductoisomerase: ilvC.
9. (R)-2,3-Dihydroxy-3-methylpentanoate <=> (S)-3-Methyl-2-oxopentanoic acid. (R)-2,3-Dihydroxy-3-methylpentanoate <=> (S)-3-Methyl-2-oxopentanoic acid + H2O (R05070, EC 4.2.1.9). Catalysed by dihydroxy-acid dehydratase: ilvD.
10. (S)-3-Methyl-2-oxopentanoic acid <=> L-Isoleucine. L-Isoleucine + 2-Oxoglutarate <=> (S)-3-Methyl-2-oxopentanoic acid + L-Glutamate (R02199, EC 2.6.1.42). Catalysed by branched-chain amino acid aminotransferase: FPL18_10130.

## Histidine biosynthesis, PRPP => histidine (module M00026, complete in this genome)
1. 5-Phospho-alpha-D-ribose 1-diphosphate <=> 1-(5-Phospho-D-ribosyl)-ATP. 1-(5-Phospho-D-ribosyl)-ATP + Diphosphate <=> ATP + 5-Phospho-alpha-D-ribose 1-diphosphate (R01071, EC 2.4.2.17). Catalysed by ATP phosphoribosyltransferase: FPL18_03475; ATP phosphoribosyltransferase regulatory subunit: FPL18_00315.
2. 1-(5-Phospho-D-ribosyl)-ATP <=> Phosphoribosyl-AMP. 1-(5-Phospho-D-ribosyl)-ATP + H2O <=> Phosphoribosyl-AMP + Diphosphate (R04035, EC 3.6.1.31). Catalysed by phosphoribosyl-AMP cyclohydrolase / phosphoribosyl-ATP pyrophosphohydrolase: FPL18_05040.
3. Phosphoribosyl-AMP <=> 5-(5-Phospho-D-ribosylaminoformimino)-1-(5-phosphoribosyl)-imidazole-4-carboxamide. Phosphoribosyl-AMP + H2O <=> 5-(5-Phospho-D-ribosylaminoformimino)-1-(5-phosphoribosyl)-imidazole-4-carboxamide (R04037, EC 3.5.4.19). Catalysed by phosphoribosyl-AMP cyclohydrolase: hisI (FPL18_16420); phosphoribosyl-AMP cyclohydrolase / phosphoribosyl-ATP pyrophosphohydrolase: FPL18_05040.
4. 5-(5-Phospho-D-ribosylaminoformimino)-1-(5-phosphoribosyl)-imidazole-4-carboxamide <=> N-(5'-Phospho-D-1'-ribulosylformimino)-5-amino-1-(5''-phospho-D-ribosyl)-4-imidazolecarboxamide (R04640, EC 5.3.1.16). Catalysed by phosphoribosylformimino-5-aminoimidazole carboxamide ribotide isomerase: hisA (FPL18_08200).
5. N-(5'-Phospho-D-1'-ribulosylformimino)-5-amino-1-(5''-phospho-D-ribosyl)-4-imidazolecarboxamide <=> D-erythro-1-(Imidazol-4-yl)glycerol 3-phosphate. N-(5'-Phospho-D-1'-ribulosylformimino)-5-amino-1-(5''-phospho-D-ribosyl)-4-imidazolecarboxamide + L-Glutamine <=> D-erythro-1-(Imidazol-4-yl)glycerol 3-phosphate + 1-(5'-Phosphoribosyl)-5-amino-4-imidazolecarboxamide + L-Glutamate (R04558, EC 4.3.2.10). Catalysed by imidazole glycerol-phosphate synthase subunit HisF: hisF (FPL18_08150); imidazole glycerol-phosphate synthase subunit HisH: hisH (FPL18_08215).
6. D-erythro-1-(Imidazol-4-yl)glycerol 3-phosphate <=> 3-(Imidazol-4-yl)-2-oxopropyl phosphate. D-erythro-1-(Imidazol-4-yl)glycerol 3-phosphate <=> 3-(Imidazol-4-yl)-2-oxopropyl phosphate + H2O (R03457, EC 4.2.1.19). Catalysed by imidazoleglycerol-phosphate dehydratase: hisB (FPL18_08220).
7. 3-(Imidazol-4-yl)-2-oxopropyl phosphate <=> L-Histidinol phosphate. L-Histidinol phosphate + 2-Oxoglutarate <=> 3-(Imidazol-4-yl)-2-oxopropyl phosphate + L-Glutamate (R03243, EC 2.6.1.9). Catalysed by histidinol-phosphate aminotransferase: FPL18_03460.
8. L-Histidinol phosphate <=> L-Histidinol. L-Histidinol phosphate + H2O <=> L-Histidinol + Orthophosphate (R03013, EC 3.1.3.15). Catalysed by histidinol-phosphatase: FPL18_04675.
9. L-Histidinol <=> L-Histidinal. L-Histidinol + NAD+ <=> L-Histidinal + NADH + H+ (R03012, EC 1.1.1.23). Catalysed by histidinol dehydrogenase: hisD (FPL18_03465).
10. L-Histidinal <=> L-Histidine. L-Histidinal + H2O + NAD+ <=> L-Histidine + NADH + H+ (R01163, EC 1.1.1.23). Catalysed by histidinol dehydrogenase: hisD.

## Heme biosynthesis, plants and bacteria, glutamate => heme (module M00121, complete in this genome)
1. L-Glutamate <=> L-Glutamyl-tRNA(Glu). tRNA(Glu) + L-Glutamate + ATP <=> L-Glutamyl-tRNA(Glu) + Diphosphate + AMP (R05578, EC 6.1.1.17). Catalysed by glutamyl-tRNA synthetase: FPL18_08420.
2. L-Glutamyl-tRNA(Glu) <=> (S)-4-Amino-5-oxopentanoate. L-Glutamyl-tRNA(Glu) + NADPH + H+ <=> (S)-4-Amino-5-oxopentanoate + tRNA(Glu) + NADP+ (R04109, EC 1.2.1.70). Catalysed by glutamyl-tRNA reductase: FPL18_02435.
3. (S)-4-Amino-5-oxopentanoate <=> 5-Aminolevulinate. 5-Aminolevulinate <=> (S)-4-Amino-5-oxopentanoate (R02272, EC 5.4.3.8). Catalysed by glutamate-1-semialdehyde 2,1-aminomutase: hemL (FPL18_12110).
4. 5-Aminolevulinate <=> Porphobilinogen. 2 5-Aminolevulinate <=> Porphobilinogen + 2 H2O (R00036, EC 4.2.1.24). Catalysed by porphobilinogen synthase: hemB (FPL18_02105).
5. Porphobilinogen <=> Hydroxymethylbilane. 4 Porphobilinogen + H2O <=> Hydroxymethylbilane + 4 Ammonia (R00084, EC 2.5.1.61). Catalysed by hydroxymethylbilane synthase: hemC (FPL18_05455).
6. Hydroxymethylbilane <=> Uroporphyrinogen III. Hydroxymethylbilane <=> Uroporphyrinogen III + H2O (R03165, EC 4.2.1.75). Catalysed by uroporphyrinogen-III synthase: FPL18_05450.
7. Uroporphyrinogen III <=> Coproporphyrinogen III. Uroporphyrinogen III <=> Coproporphyrinogen III + 4 CO2 (R03197, EC 4.1.1.37). Catalysed by uroporphyrinogen decarboxylase: FPL18_12600.
8. Coproporphyrinogen III <=> Protoporphyrinogen IX. Coproporphyrinogen III + Oxygen <=> Protoporphyrinogen IX + 2 CO2 + 2 H2O (R03220, EC 1.3.3.3). Catalysed by coproporphyrinogen III oxidase: hemF (FPL18_08975).
9. Protoporphyrinogen IX => Protoporphyrin. Protoporphyrinogen IX + 3 Acceptor <=> Protoporphyrin + 3 Reduced acceptor (R12605, EC 1.3.99.-). Catalysed by protoporphyrinogen IX oxidase: hemJ (FPL18_02345).
10. Protoporphyrin <=> Heme. Protoporphyrin + Fe2+ <=> Heme + 2 H+ (R00310, EC 4.98.1.1). Catalysed by protoporphyrin/coproporphyrin ferrochelatase: FPL18_04855.

## Siroheme biosynthesis, glutamyl-tRNA => siroheme (module M00846, complete in this genome)
1. L-Glutamyl-tRNA(Glu) <=> (S)-4-Amino-5-oxopentanoate. Reaction R04109 (FPL18_02435), as in step 2 of module M00121.
2. (S)-4-Amino-5-oxopentanoate <=> 5-Aminolevulinate. Reaction R02272 (hemL), as in step 3 of module M00121.
3. 5-Aminolevulinate <=> Porphobilinogen. Reaction R00036 (hemB), as in step 4 of module M00121.
4. Porphobilinogen <=> Hydroxymethylbilane. Reaction R00084 (hemC), as in step 5 of module M00121.
5. Hydroxymethylbilane <=> Uroporphyrinogen III. Reaction R03165 (FPL18_05450), as in step 6 of module M00121.
6. Uroporphyrinogen III <=> Precorrin 2. 2 S-Adenosyl-L-methionine + Uroporphyrinogen III <=> 2 S-Adenosyl-L-homocysteine + Precorrin 2 (R03194, EC 2.1.1.107). Catalysed by uroporphyrin-III C-methyltransferase / precorrin-2 dehydrogenase / sirohydrochlorin ferrochelatase: cobA (FPL18_11290).
7. Precorrin 2 <=> Sirohydrochlorin. Precorrin 2 + NAD+ <=> Sirohydrochlorin + NADH + H+ (R03947, EC 1.3.1.76). Catalysed by uroporphyrin-III C-methyltransferase / precorrin-2 dehydrogenase / sirohydrochlorin ferrochelatase: cobA.
8. Sirohydrochlorin <=> Siroheme. Siroheme + 2 H+ <=> Fe2+ + Sirohydrochlorin (R02864, EC 4.99.1.4). Catalysed by uroporphyrin-III C-methyltransferase / precorrin-2 dehydrogenase / sirohydrochlorin ferrochelatase: cobA.

## Shikimate pathway, phosphoenolpyruvate + erythrose-4P => chorismate (module M00022, complete in this genome)
1. Phosphoenolpyruvate + D-Erythrose 4-phosphate <=> 2-Dehydro-3-deoxy-D-arabino-heptonate 7-phosphate. Phosphoenolpyruvate + D-Erythrose 4-phosphate + H2O <=> 2-Dehydro-3-deoxy-D-arabino-heptonate 7-phosphate + Orthophosphate (R01826, EC 2.5.1.54). Catalysed by 3-deoxy-7-phosphoheptulonate synthase: FPL18_15950, FPL18_17405.
2. 2-Dehydro-3-deoxy-D-arabino-heptonate 7-phosphate <=> 3-Dehydroquinate. 2-Dehydro-3-deoxy-D-arabino-heptonate 7-phosphate <=> 3-Dehydroquinate + Orthophosphate (R03083, EC 4.2.3.4). Catalysed by 3-dehydroquinate synthase: aroB (FPL18_08505).
3. 3-Dehydroquinate <=> 3-Dehydroshikimate. 3-Dehydroquinate <=> 3-Dehydroshikimate + H2O (R03084, EC 4.2.1.10). Catalysed by 3-dehydroquinate dehydratase I: FPL18_19105; 3-dehydroquinate dehydratase II: aroQ (FPL18_15285).
4. 3-Dehydroshikimate <=> Shikimate. Shikimate + NADP+ <=> 3-Dehydroshikimate + NADPH + H+ (R02413, EC 1.1.1.25). Catalysed by shikimate dehydrogenase: aroE (FPL18_08960).
5. Shikimate <=> Shikimate 3-phosphate. ATP + Shikimate <=> ADP + Shikimate 3-phosphate (R02412, EC 2.7.1.71). Catalysed by shikimate kinase: aroK (FPL18_08500).
6. Shikimate 3-phosphate <=> 5-O-(1-Carboxyvinyl)-3-phosphoshikimate. Phosphoenolpyruvate + Shikimate 3-phosphate <=> Orthophosphate + 5-O-(1-Carboxyvinyl)-3-phosphoshikimate (R03460, EC 2.5.1.19). Catalysed by cyclohexadieny/prephenate dehydrogenase / 3-phosphoshikimate 1-carboxyvinyltransferase: FPL18_18005.
7. 5-O-(1-Carboxyvinyl)-3-phosphoshikimate <=> Chorismate. 5-O-(1-Carboxyvinyl)-3-phosphoshikimate <=> Chorismate + Orthophosphate (R01714, EC 4.2.3.5). Catalysed by chorismate synthase: aroC (FPL18_16160).

## Tryptophan biosynthesis, chorismate => tryptophan (module M00023, complete in this genome)
1. Chorismate <=> Anthranilate. Chorismate + Ammonia <=> Anthranilate + Pyruvate + H2O (R00985, EC 4.1.3.27). Catalysed by anthranilate synthase component I: trpE (FPL18_05400); anthranilate synthase component II: FPL18_12670. Alternatively: Chorismate + L-Glutamine <=> Anthranilate + Pyruvate + L-Glutamate (R00986, EC 4.1.3.27). Catalysed by anthranilate synthase component I: trpE; anthranilate synthase component II: FPL18_12670.
2. Anthranilate <=> N-(5-Phospho-D-ribosyl)anthranilate. N-(5-Phospho-D-ribosyl)anthranilate + Diphosphate <=> Anthranilate + 5-Phospho-alpha-D-ribose 1-diphosphate (R01073, EC 2.4.2.18). Catalysed by anthranilate phosphoribosyltransferase: trpD (FPL18_12650).
3. N-(5-Phospho-D-ribosyl)anthranilate <=> 1-(2-Carboxyphenylamino)-1-deoxy-D-ribulose 5-phosphate (R03509, EC 5.3.1.24). Catalysed by phosphoribosylanthranilate isomerase: FPL18_10340.
4. 1-(2-Carboxyphenylamino)-1-deoxy-D-ribulose 5-phosphate <=> Indoleglycerol phosphate. 1-(2-Carboxyphenylamino)-1-deoxy-D-ribulose 5-phosphate <=> Indoleglycerol phosphate + CO2 + H2O (R03508, EC 4.1.1.48). Catalysed by indole-3-glycerol phosphate synthase: trpC (FPL18_12645).
5. Indoleglycerol phosphate <=> L-Tryptophan. L-Serine + Indoleglycerol phosphate <=> L-Tryptophan + D-Glyceraldehyde 3-phosphate + H2O (R02722, EC 4.2.1.20). Catalysed by tryptophan synthase alpha chain: FPL18_10385; tryptophan synthase beta chain: trpB (FPL18_10345), trpB (FPL18_16150).

## Glyoxylate cycle (module M00012, complete in this genome)
1. Acetyl-CoA + Oxaloacetate <=> Citrate. Citrate + CoA <=> Acetyl-CoA + H2O + Oxaloacetate (R00351, EC 2.3.3.1, 2.3.3.5). Catalysed by citrate synthase: gltA (FPL18_11405); 2-methylcitrate synthase: prpC (FPL18_06510).
2. Citrate <=> cis-Aconitate. Citrate <=> cis-Aconitate + H2O (R01325, EC 4.2.1.3). Catalysed by aconitate hydratase 2 / 2-methylisocitrate dehydratase: FPL18_18195; aconitate hydratase A / 2-methylisocitrate dehydratase: acnA (FPL18_03920).
3. cis-Aconitate <=> Isocitrate. Isocitrate <=> cis-Aconitate + H2O (R01900, EC 4.2.1.3). Catalysed by aconitate hydratase 2 / 2-methylisocitrate dehydratase: FPL18_18195; aconitate hydratase A / 2-methylisocitrate dehydratase: acnA.
4. Isocitrate <=> Glyoxylate. Isocitrate <=> Succinate + Glyoxylate (R00479, EC 4.1.3.1). Catalysed by isocitrate/methylisocitrate lyase: FPL18_12895.
5. Acetyl-CoA + Glyoxylate <=> (S)-Malate. (S)-Malate + CoA <=> Acetyl-CoA + H2O + Glyoxylate (R00472, EC 2.3.3.9). Catalysed by malate synthase: FPL18_17680.
6. (S)-Malate <=> Oxaloacetate. (S)-Malate + NAD+ <=> Oxaloacetate + NADH + H+ (R00342, EC 1.1.1.37). Catalysed by malate dehydrogenase: FPL18_04345.

## Threonine biosynthesis, aspartate => homoserine => threonine (module M00018, complete in this genome)
1. L-Aspartate <=> 4-Phospho-L-aspartate. ATP + L-Aspartate <=> ADP + 4-Phospho-L-aspartate (R00480, EC 2.7.2.4). Catalysed by aspartate kinase: FPL18_00340.
2. 4-Phospho-L-aspartate <=> L-Aspartate 4-semialdehyde. L-Aspartate 4-semialdehyde + Orthophosphate + NADP+ <=> 4-Phospho-L-aspartate + NADPH + H+ (R02291, EC 1.2.1.11). Catalysed by aspartate-semialdehyde dehydrogenase: asd (FPL18_04585).
3. L-Aspartate 4-semialdehyde <=> L-Homoserine. L-Homoserine + NAD+ <=> L-Aspartate 4-semialdehyde + NADH + H+ (R01773, EC 1.1.1.3). Catalysed by homoserine dehydrogenase: FPL18_05550. Alternatively: L-Homoserine + NADP+ <=> L-Aspartate 4-semialdehyde + NADPH + H+ (R01775, EC 1.1.1.3). Catalysed by homoserine dehydrogenase: FPL18_05550.
4. L-Homoserine <=> O-Phospho-L-homoserine. ATP + L-Homoserine <=> ADP + O-Phospho-L-homoserine (R01771, EC 2.7.1.39). Catalysed by phosphoserine / homoserine phosphotransferase: thrH (FPL18_10950); homoserine kinase type II: FPL18_08155.
5. O-Phospho-L-homoserine <=> L-Threonine. O-Phospho-L-homoserine + H2O <=> L-Threonine + Orthophosphate (R01466, EC 4.2.3.1). Catalysed by threonine synthase: FPL18_05555.

## Pantothenate biosynthesis, valine/L-aspartate => pantothenate (module M00119, complete in this genome)
1. L-Valine <=> 3-Methyl-2-oxobutanoic acid. Reaction R01214 (FPL18_10130), as in step 5 of module M00019.
2. 3-Methyl-2-oxobutanoic acid <=> 2-Dehydropantoate. 5,10-Methylenetetrahydrofolate + 3-Methyl-2-oxobutanoic acid + H2O <=> Tetrahydrofolate + 2-Dehydropantoate (R01226, EC 2.1.2.11). Catalysed by 3-methyl-2-oxobutanoate hydroxymethyltransferase: panB (FPL18_03750).
3. 2-Dehydropantoate <=> (R)-Pantoate. (R)-Pantoate + NADP+ <=> 2-Dehydropantoate + NADPH + H+ (R02472, EC 1.1.1.169). Catalysed by 2-dehydropantoate 2-reductase: FPL18_16840.
4. New starting compound: L-Aspartate <=> beta-Alanine. L-Aspartate <=> beta-Alanine + CO2 (R00489, EC 4.1.1.11). Catalysed by aspartate 1-decarboxylase: FPL18_02490.
5. (R)-Pantoate + beta-Alanine <=> Pantothenate. ATP + (R)-Pantoate + beta-Alanine <=> AMP + Diphosphate + Pantothenate (R02473, EC 6.3.2.1). Catalysed by pantoate--beta-alanine ligase: FPL18_03745.

## Leucine biosynthesis, 2-oxoisovalerate => 2-oxoisocaproate (module M00432, complete in this genome)
1. 3-Methyl-2-oxobutanoic acid + Acetyl-CoA <=> alpha-Isopropylmalate. alpha-Isopropylmalate + CoA <=> Acetyl-CoA + 3-Methyl-2-oxobutanoic acid + H2O (R01213, EC 2.3.3.13). Catalysed by 2-isopropylmalate synthase: leuA (FPL18_09540).
2. alpha-Isopropylmalate <=> (2R,3S)-3-Isopropylmalate. alpha-Isopropylmalate <=> 2-Isopropylmaleate + H2O (R03968, EC 4.2.1.33). Catalysed by 3-isopropylmalate/(R)-2-methylmalate dehydratase large subunit: leuC (FPL18_04645); 3-isopropylmalate/(R)-2-methylmalate dehydratase small subunit: leuD (FPL18_04640). Then: (2R,3S)-3-Isopropylmalate <=> 2-Isopropylmaleate + H2O (R04001, EC 4.2.1.33). Catalysed by 3-isopropylmalate/(R)-2-methylmalate dehydratase large subunit: leuC; 3-isopropylmalate/(R)-2-methylmalate dehydratase small subunit: leuD.
3. (2R,3S)-3-Isopropylmalate => 4-Methyl-2-oxopentanoate. (2R,3S)-3-Isopropylmalate + NAD+ <=> (2S)-2-Isopropyl-3-oxosuccinate + NADH + H+ (R04426, EC 1.1.1.85). Catalysed by 3-isopropylmalate dehydrogenase: leuB (FPL18_04630). Then: 4-Methyl-2-oxopentanoate + CO2 <=> (2S)-2-Isopropyl-3-oxosuccinate (R01652). Non-enzymatic.

## Phenylalanine biosynthesis, chorismate => phenylpyruvate => phenylalanine (module M00024, complete in this genome)
1. Chorismate <=> Prephenate (R01715, EC 5.4.99.5). Catalysed by chorismate mutase / prephenate dehydratase: pheA (FPL18_18010).
2. Prephenate <=> Phenylpyruvate. Prephenate <=> Phenylpyruvate + H2O + CO2 (R01373, EC 4.2.1.51). Catalysed by chorismate mutase / prephenate dehydratase: pheA.
3. Phenylpyruvate <=> L-Phenylalanine. L-Phenylalanine + 2-Oxoglutarate <=> Phenylpyruvate + L-Glutamate (R00694, EC 2.6.1.1, 2.6.1.57, 2.6.1.9). Catalysed by aspartate aminotransferase: FPL18_12740; histidinol-phosphate aminotransferase: FPL18_03460; aromatic-amino-acid transaminase: FPL18_06525.

## Tyrosine biosynthesis, chorismate => arogenate => tyrosine (module M00040, complete in this genome)
1. Chorismate <=> Prephenate. Reaction R01715 (pheA), as in step 1 of module M00024.
2. Prephenate <=> L-Arogenate. Oxaloacetate + L-Arogenate <=> L-Aspartate + Prephenate (R01731, EC 2.6.1.57). Catalysed by aromatic-amino-acid transaminase: FPL18_06525.
3. L-Arogenate <=> L-Tyrosine. L-Arogenate + NAD+ <=> L-Tyrosine + CO2 + NADH + H+ (R00732, EC 1.3.1.43). Catalysed by cyclohexadieny/prephenate dehydrogenase / 3-phosphoshikimate 1-carboxyvinyltransferase: FPL18_18005.

## Cysteine biosynthesis, serine => cysteine (module M00021, complete in this genome)
1. L-Serine <=> O-Acetyl-L-serine. L-Serine + Acetyl-CoA <=> O-Acetyl-L-serine + CoA (R00586, EC 2.3.1.30). Catalysed by serine O-acetyltransferase: FPL18_01120, cysE (FPL18_14440).
2. O-Acetyl-L-serine + Hydrogen sulfide <=> L-Cysteine. O-Acetyl-L-serine + Hydrogen sulfide <=> L-Cysteine + Acetate (R00897, EC 2.5.1.47). Catalysed by cysteine synthase: cysK (FPL18_05835).

## Riboflavin biosynthesis, plants and bacteria, GTP => riboflavin/FMN/FAD (module M00125, partly present)
1. GTP <=> 2,5-Diamino-6-(5-phospho-D-ribosylamino)pyrimidin-4(3H)-one. GTP + 4 H2O <=> Formate + 2,5-Diamino-6-(5-phospho-D-ribosylamino)pyrimidin-4(3H)-one + 2 Orthophosphate (R00425, EC 3.5.4.25). Catalysed by GTP cyclohydrolase II: ribA (FPL18_08980); 3,4-dihydroxy 2-butanone 4-phosphate synthase / GTP cyclohydrolase II: FPL18_07415.
2. 2,5-Diamino-6-(5-phospho-D-ribosylamino)pyrimidin-4(3H)-one <=> 5-Amino-6-(5'-phosphoribosylamino)uracil. 2,5-Diamino-6-(5-phospho-D-ribosylamino)pyrimidin-4(3H)-one + H2O <=> 5-Amino-6-(5'-phosphoribosylamino)uracil + Ammonia (R03459, EC 3.5.4.26). Catalysed by diaminohydroxyphosphoribosylaminopyrimidine deaminase / 5-amino-6-(5-phosphoribosylamino)uracil reductase: ribD (FPL18_05630).
3. 5-Amino-6-(5'-phosphoribosylamino)uracil <=> 5-Amino-6-(5'-phospho-D-ribitylamino)uracil. 5-Amino-6-(5'-phospho-D-ribitylamino)uracil + NADP+ <=> 5-Amino-6-(5'-phosphoribosylamino)uracil + NADPH + H+ (R03458, EC 1.1.1.193). Catalysed by diaminohydroxyphosphoribosylaminopyrimidine deaminase / 5-amino-6-(5-phosphoribosylamino)uracil reductase: ribD.
4. 5-Amino-6-(5'-phospho-D-ribitylamino)uracil <=> 5-Amino-6-(1-D-ribitylamino)uracil. Reaction R07280. No gene is listed for this step.
5. New starting compound: D-Ribulose 5-phosphate <=> L-3,4-Dihydroxybutan-2-one 4-phosphate. D-Ribulose 5-phosphate <=> L-3,4-Dihydroxybutan-2-one 4-phosphate + Formate (R07281, EC 4.1.99.12). Catalysed by 3,4-dihydroxy 2-butanone 4-phosphate synthase: ribB (FPL18_02510); 3,4-dihydroxy 2-butanone 4-phosphate synthase / GTP cyclohydrolase II: FPL18_07415.
6. 5-Amino-6-(1-D-ribitylamino)uracil + L-3,4-Dihydroxybutan-2-one 4-phosphate <=> 6,7-Dimethyl-8-(D-ribityl)lumazine. 5-Amino-6-(1-D-ribitylamino)uracil + L-3,4-Dihydroxybutan-2-one 4-phosphate <=> 6,7-Dimethyl-8-(D-ribityl)lumazine + 2 H2O + Orthophosphate (R04457, EC 2.5.1.78). Catalysed by 6,7-dimethyl-8-ribityllumazine synthase: ribE (FPL18_07410).
7. 6,7-Dimethyl-8-(D-ribityl)lumazine <=> Riboflavin. 2 6,7-Dimethyl-8-(D-ribityl)lumazine <=> Riboflavin + 5-Amino-6-(1-D-ribitylamino)uracil (R00066, EC 2.5.1.9). Catalysed by riboflavin synthase: FPL18_05615.
8. Riboflavin <=> FMN. ATP + Riboflavin <=> ADP + FMN (R00549, EC 2.7.1.26). Catalysed by riboflavin kinase / FMN adenylyltransferase: ribF (FPL18_06765).
9. FMN <=> FAD. ATP + FMN <=> Diphosphate + FAD (R00161, EC 2.7.7.2). Catalysed by riboflavin kinase / FMN adenylyltransferase: ribF.

## Ubiquinone biosynthesis, prokaryotes, chorismate (+ polyprenyl-PP) => ubiquinol (module M00117, partly present)
1. Chorismate <=> 4-Hydroxybenzoate. 4-Hydroxybenzoate + Pyruvate <=> Chorismate (R01302, EC 4.1.3.40). Catalysed by chorismate lyase: FPL18_12685.
2. 4-Hydroxybenzoate + all-trans-Polyprenyl diphosphate <=> 4-Hydroxy-3-polyprenylbenzoate. all-trans-Polyprenyl diphosphate + 4-Hydroxybenzoate <=> 4-Hydroxy-3-polyprenylbenzoate + Diphosphate (R05000, EC 2.5.1.39). Catalysed by 4-hydroxybenzoate polyprenyltransferase: FPL18_12690.
3. 4-Hydroxy-3-polyprenylbenzoate <=> 2-Polyprenylphenol. Reaction R04985. No gene is listed for this step.
4. 2-Polyprenylphenol <=> 2-Polyprenyl-6-hydroxyphenol. 2-Polyprenylphenol + NADPH + H+ + Oxygen <=> 2-Polyprenyl-6-hydroxyphenol + NADP+ + H2O (R08768, EC 1.14.13.240). Catalysed by 2-polyprenylphenol 6-hydroxylase: FPL18_12485.
5. 2-Polyprenyl-6-hydroxyphenol <=> 2-Polyprenyl-6-methoxyphenol. 2-Polyprenyl-6-hydroxyphenol + S-Adenosyl-L-methionine <=> 2-Polyprenyl-6-methoxyphenol + S-Adenosyl-L-homocysteine (R08769, EC 2.1.1.222). Catalysed by 2-polyprenyl-6-hydroxyphenyl methylase / 3-demethylubiquinone-9 3-methyltransferase: ubiG (FPL18_06695).
6. 2-Polyprenyl-6-methoxyphenol <=> 2-Methoxy-6-all-trans-polyprenyl-1,4-benzoquinol. 2-Polyprenyl-6-methoxyphenol + Oxygen <=> 2-Methoxy-6-all-trans-polyprenyl-1,4-benzoquinol + H2O (R12658, EC 1.14.13.-). Catalysed by 2-octaprenyl-6-methoxyphenol hydroxylase: ubiH (FPL18_12480).
7. 2-Methoxy-6-all-trans-polyprenyl-1,4-benzoquinol <=> 5-Methoxy-2-methyl-3-(all-trans-polyprenyl)benzene-1,4-diol. S-Adenosyl-L-methionine + 2-Methoxy-6-all-trans-polyprenyl-1,4-benzoquinol <=> S-Adenosyl-L-homocysteine + 5-Methoxy-2-methyl-3-(all-trans-polyprenyl)benzene-1,4-diol (R09737, EC 2.1.1.201). Catalysed by demethylmenaquinone methyltransferase / 2-methoxy-6-polyprenyl-1,4-benzoquinol methylase: ubiE (FPL18_05010).
8. 5-Methoxy-2-methyl-3-(all-trans-polyprenyl)benzene-1,4-diol <=> 3-Demethylubiquinol. 5-Methoxy-2-methyl-3-(all-trans-polyprenyl)benzene-1,4-diol + Reduced acceptor + Oxygen <=> 3-Demethylubiquinol + Acceptor + H2O (R12067, EC 1.14.99.60). Catalysed by 3-demethoxyubiquinol 3-hydroxylase: coq7 (FPL18_18230).
9. 3-Demethylubiquinol <=> Ubiquinol. S-Adenosyl-L-methionine + 3-Demethylubiquinol <=> S-Adenosyl-L-homocysteine + Ubiquinol (R12657, EC 2.1.1.64). Catalysed by 2-polyprenyl-6-hydroxyphenyl methylase / 3-demethylubiquinone-9 3-methyltransferase: ubiG.

## C5 isoprenoid biosynthesis, non-mevalonate pathway (module M00096, partly present)
1. D-Glyceraldehyde 3-phosphate + Pyruvate <=> 1-Deoxy-D-xylulose 5-phosphate. Pyruvate + D-Glyceraldehyde 3-phosphate <=> 1-Deoxy-D-xylulose 5-phosphate + CO2 (R05636, EC 2.2.1.7). Catalysed by 1-deoxy-D-xylulose-5-phosphate synthase: FPL18_08985.
2. 1-Deoxy-D-xylulose 5-phosphate <=> 2-C-Methyl-D-erythritol 4-phosphate. 2-C-Methyl-D-erythritol 4-phosphate + NADP+ <=> 1-Deoxy-D-xylulose 5-phosphate + NADPH + H+ (R05688, EC 1.1.1.267). Catalysed by 1-deoxy-D-xylulose-5-phosphate reductoisomerase: FPL18_15635.
3. 2-C-Methyl-D-erythritol 4-phosphate <=> 4-(Cytidine 5'-diphospho)-2-C-methyl-D-erythritol. 2-C-Methyl-D-erythritol 4-phosphate + CTP <=> 4-(Cytidine 5'-diphospho)-2-C-methyl-D-erythritol + Diphosphate (R05633, EC 2.7.7.60). Catalysed by 2-C-methyl-D-erythritol 4-phosphate cytidylyltransferase: FPL18_17345.
4. 4-(Cytidine 5'-diphospho)-2-C-methyl-D-erythritol <=> 2-Phospho-4-(cytidine 5'-diphospho)-2-C-methyl-D-erythritol. 4-(Cytidine 5'-diphospho)-2-C-methyl-D-erythritol + ATP <=> 2-Phospho-4-(cytidine 5'-diphospho)-2-C-methyl-D-erythritol + ADP (R05634, EC 2.7.1.148). Catalysed by 4-diphosphocytidyl-2-C-methyl-D-erythritol kinase: ispE (FPL18_02450).
5. 2-Phospho-4-(cytidine 5'-diphospho)-2-C-methyl-D-erythritol <=> 2-C-Methyl-D-erythritol 2,4-cyclodiphosphate. 2-Phospho-4-(cytidine 5'-diphospho)-2-C-methyl-D-erythritol <=> 2-C-Methyl-D-erythritol 2,4-cyclodiphosphate + CMP (R05637, EC 4.6.1.12). Catalysed by 2-C-methyl-D-erythritol 2,4-cyclodiphosphate synthase: ispF (FPL18_15580).
6. 2-C-Methyl-D-erythritol 2,4-cyclodiphosphate <=> 1-Hydroxy-2-methyl-2-butenyl 4-diphosphate. 2-C-Methyl-D-erythritol 2,4-cyclodiphosphate + 2 Reduced ferredoxin <=> 1-Hydroxy-2-methyl-2-butenyl 4-diphosphate + H2O + 2 Oxidized ferredoxin (R08689, EC 1.17.7.1). Catalysed by (E)-4-hydroxy-3-methylbut-2-enyl-diphosphate synthase: ispG (FPL18_09935). Alternatively: 1-Hydroxy-2-methyl-2-butenyl 4-diphosphate + H2O + Oxidized flavodoxin <=> 2-C-Methyl-D-erythritol 2,4-cyclodiphosphate + Reduced flavodoxin (R10859, EC 1.17.7.3). Catalysed by (E)-4-hydroxy-3-methylbut-2-enyl-diphosphate synthase: ispG.
7. 1-Hydroxy-2-methyl-2-butenyl 4-diphosphate <=> Isopentenyl diphosphate. 1-Hydroxy-2-methyl-2-butenyl 4-diphosphate + 2 Reduced ferredoxin + 2 H+ <=> Isopentenyl diphosphate + 2 Oxidized ferredoxin + H2O (R05884, EC 1.17.7.4). Catalysed by 4-hydroxy-3-methylbut-2-en-1-yl diphosphate reductase: ispH (FPL18_08600).
8. Isopentenyl diphosphate <=> Dimethylallyl diphosphate. Reaction R01123. No gene is listed for this step.

## Lysine biosynthesis, DAP aminotransferase pathway, aspartate => lysine (module M00527, partly present)
1. L-Aspartate <=> 4-Phospho-L-aspartate. Reaction R00480 (FPL18_00340), as in step 1 of module M00018.
2. 4-Phospho-L-aspartate <=> L-Aspartate 4-semialdehyde. Reaction R02291 (asd), as in step 2 of module M00018.
3. L-Aspartate 4-semialdehyde <=> (2S,4S)-4-Hydroxy-2,3,4,5-tetrahydrodipicolinate. L-Aspartate 4-semialdehyde + Pyruvate <=> (2S,4S)-4-Hydroxy-2,3,4,5-tetrahydrodipicolinate + H2O (R10147, EC 4.3.3.7). Catalysed by 4-hydroxy-tetrahydrodipicolinate synthase: FPL18_01820, FPL18_07335.
4. (2S,4S)-4-Hydroxy-2,3,4,5-tetrahydrodipicolinate <=> 2,3,4,5-Tetrahydrodipicolinate. 2,3,4,5-Tetrahydrodipicolinate + NAD+ + H2O <=> (2S,4S)-4-Hydroxy-2,3,4,5-tetrahydrodipicolinate + NADH + H+ (R04198, EC 1.17.1.8). Catalysed by 4-hydroxy-tetrahydrodipicolinate reductase: dapB (FPL18_07215). Alternatively: 2,3,4,5-Tetrahydrodipicolinate + NADP+ + H2O <=> (2S,4S)-4-Hydroxy-2,3,4,5-tetrahydrodipicolinate + NADPH + H+ (R04199, EC 1.17.1.8). Catalysed by 4-hydroxy-tetrahydrodipicolinate reductase: dapB.
5. 2,3,4,5-Tetrahydrodipicolinate <=> LL-2,6-Diaminoheptanedioate. Reaction R07613. No gene is listed for this step.
6. LL-2,6-Diaminoheptanedioate <=> meso-2,6-Diaminoheptanedioate (R02735, EC 5.1.1.7). Catalysed by diaminopimelate epimerase: dapF (FPL18_00975).
7. meso-2,6-Diaminoheptanedioate <=> L-Lysine. meso-2,6-Diaminoheptanedioate <=> L-Lysine + CO2 (R00451, EC 4.1.1.20). Catalysed by diaminopimelate decarboxylase: lysA (FPL18_00980).

## Ornithine-ammonia cycle (module M00978, partly present)
1. Ammonia <=> L-Glutamine. ATP + L-Glutamate + Ammonia <=> ADP + Orthophosphate + L-Glutamine (R00253, EC 6.3.1.2). Catalysed by glutamine synthetase: glnA (FPL18_12675).
2. L-Glutamine <=> Carbamoyl phosphate. 2 ATP + L-Glutamine + HCO3- + H2O <=> 2 ADP + Orthophosphate + L-Glutamate + Carbamoyl phosphate (R00575, EC 6.3.5.5). Catalysed by carbamoyl-phosphate synthase large subunit: carB (FPL18_11540); carbamoyl-phosphate synthase small subunit: carA (FPL18_11545).
3. Carbamoyl phosphate <=> L-Citrulline. Carbamoyl phosphate + L-Ornithine <=> Orthophosphate + L-Citrulline (R01398, EC 2.1.3.3). Catalysed by ornithine carbamoyltransferase: argF (FPL18_15590).
4. L-Citrulline <=> N-(L-Arginino)succinate. ATP + L-Citrulline + L-Aspartate <=> AMP + Diphosphate + N-(L-Arginino)succinate (R01954, EC 6.3.4.5). Catalysed by argininosuccinate synthase: argG (FPL18_13570).
5. N-(L-Arginino)succinate <=> L-Arginine. N-(L-Arginino)succinate <=> Fumarate + L-Arginine (R01086, EC 4.3.2.1). Catalysed by argininosuccinate lyase: argH (FPL18_05470).
6. L-Arginine <=> CO2 + Ammonia. Reaction R13308. No gene is listed for this step.

## C10-C20 isoprenoid biosynthesis, bacteria (module M00364, partly present)
1. Dimethylallyl diphosphate + Isopentenyl diphosphate <=> Geranyl diphosphate. Dimethylallyl diphosphate + Isopentenyl diphosphate <=> Diphosphate + Geranyl diphosphate (R01658, EC 2.5.1.1). Catalysed by farnesyl diphosphate synthase: FPL18_11050.
2. Geranyl diphosphate + Isopentenyl diphosphate <=> trans,trans-Farnesyl diphosphate. Geranyl diphosphate + Isopentenyl diphosphate <=> Diphosphate + trans,trans-Farnesyl diphosphate (R02003, EC 2.5.1.10). Catalysed by farnesyl diphosphate synthase: FPL18_11050.
3. trans,trans-Farnesyl diphosphate + Isopentenyl diphosphate <=> Geranylgeranyl diphosphate. Reaction R02061. No gene is listed for this step.

## Further reactions
- 3-Oxo-OPC8-CoA <=> OPC6-CoA. OPC6-CoA + Acetyl-CoA <=> CoA + 3-Oxo-OPC8-CoA (R07891, EC 2.3.1.16). Catalysed by acetyl-CoA acyltransferase: fadA (FPL18_05235).
- 3-Oxo-OPC6-CoA <=> OPC4-CoA. OPC4-CoA + Acetyl-CoA <=> CoA + 3-Oxo-OPC6-CoA (R07895, EC 2.3.1.16). Catalysed by acetyl-CoA acyltransferase: fadA.
- 3-Oxo-OPC4-CoA <=> (+)-7-Isojasmonic acid CoA. (+)-7-Isojasmonic acid CoA + Acetyl-CoA <=> CoA + 3-Oxo-OPC4-CoA (R07899, EC 2.3.1.16). Catalysed by acetyl-CoA acyltransferase: fadA.
- Acetyl-CoA <=> Acetoacetyl-CoA. 2 Acetyl-CoA <=> CoA + Acetoacetyl-CoA (R00238, EC 2.3.1.16, 2.3.1.9). Catalysed by acetyl-CoA C-acetyltransferase: FPL18_10475, FPL18_10530, FPL18_14280; acetyl-CoA acyltransferase: fadA.
- 2-Phosphoglycolate <=> Glycolate. 2-Phosphoglycolate + H2O <=> Glycolate + Orthophosphate (R01334, EC 3.1.3.18). Catalysed by phosphoglycolate phosphatase: FPL18_02515, FPL18_04730, FPL18_05405.
- Hydrogen peroxide <=> Oxygen. 2 Hydrogen peroxide <=> Oxygen + 2 H2O (R00009, EC 1.11.1.6). Catalysed by catalase: FPL18_04695, FPL18_07445, katE (FPL18_15460).
- Glycine <=> L-Serine. 5,10-Methylenetetrahydrofolate + Glycine + H2O <=> Tetrahydrofolate + L-Serine (R00945, EC 2.1.2.1). Catalysed by glycine hydroxymethyltransferase: FPL18_18410.
- Hydroxypyruvate <=> D-Glycerate. D-Glycerate + NAD+ <=> Hydroxypyruvate + NADH + H+ (R01388, EC 1.1.1.81). Catalysed by glyoxylate/hydroxypyruvate/2-ketogluconate reductase: FPL18_13220.
- Hydroxypyruvate <=> D-Glycerate. D-Glycerate + NADP+ <=> Hydroxypyruvate + NADPH + H+ (R01392, EC 1.1.1.79, 1.1.1.81). Catalysed by glyoxylate/hydroxypyruvate/2-ketogluconate reductase: FPL18_13220.
- Glycine <=> Ammonia. Glycine + Tetrahydrofolate + NAD+ <=> 5,10-Methylenetetrahydrofolate + Ammonia + CO2 + NADH + H+ (R01221, EC 1.4.1.27). Catalysed by dihydrolipoyl dehydrogenase: lpdA (FPL18_11445); glycine cleavage system H protein: gcvH (FPL18_14890).
- Demethylmenaquinol <=> Menaquinol. Demethylmenaquinol + S-Adenosyl-L-methionine <=> Menaquinol + S-Adenosyl-L-homocysteine (R09736, EC 2.1.1.163). Catalysed by demethylmenaquinone methyltransferase / 2-methoxy-6-polyprenyl-1,4-benzoquinol methylase: ubiE.
- D-Mannose 6-phosphate <=> D-Mannose 1-phosphate (R01818, EC 5.4.2.8). Catalysed by phosphomannomutase: FPL18_06550; phosphomannomutase / phosphoglucomutase: FPL18_02225.
- Anthraniloyl-CoA <=> 2-Methylquinolin-4-ol. Anthraniloyl-CoA + 2 Malonyl-CoA <=> 2-Methylquinolin-4-ol + 3 CO2 + 3 CoA (R12049, EC 2.3.1.-). Catalysed by acyl carrier protein: acpP (FPL18_02530), FPL18_09970, FPL18_09975.
- Indoleglycerol phosphate <=> Indole. Indoleglycerol phosphate <=> Indole + D-Glyceraldehyde 3-phosphate (R02340, EC 4.2.1.20). Catalysed by tryptophan synthase alpha chain: FPL18_10385; tryptophan synthase beta chain: trpB.
- L-Methionine <=> S-Adenosyl-L-methionine. Orthophosphate + Diphosphate + S-Adenosyl-L-methionine <=> ATP + L-Methionine + H2O (R00177, EC 2.5.1.6). Catalysed by S-adenosylmethionine synthetase: FPL18_14770.
- L-Tryptophan <=> 7-Chloro-L-tryptophan. L-Tryptophan + FADH2 + Cl- + Oxygen + H+ <=> 7-Chloro-L-tryptophan + FAD + 2 H2O (R09570, EC 1.14.19.9). Catalysed by tryptophan 7-halogenase: FPL18_02820.
- L-Arogenate <=> L-Phenylalanine. L-Arogenate <=> L-Phenylalanine + H2O + CO2 (R00691, EC 4.2.1.51). Catalysed by chorismate mutase / prephenate dehydratase: pheA.
- 3-Dehydroshikimate <=> 3,4-Dihydroxybenzoate. 3-Dehydroshikimate <=> 3,4-Dihydroxybenzoate + H2O (R01627, EC 4.2.1.118). Catalysed by 3-dehydroshikimate dehydratase: FPL18_19100.
- Cadaverine => N-Hydroxycadaverine. Cadaverine + FADH2 + Oxygen <=> N-Hydroxycadaverine + FAD + H2O (R13598, EC 1.14.13.-). Catalysed by putrescine/cadaverine/1,3-diaminopropane N-hydroxylase: FPL18_15855.
- L-Glutamate + L-Cysteine => gamma-L-Glutamyl-L-cysteine. ATP + L-Glutamate + L-Cysteine <=> ADP + Orthophosphate + gamma-L-Glutamyl-L-cysteine (R00894, EC 6.3.2.2). Catalysed by glutamate---cysteine ligase: FPL18_07555.
- trans,trans-Farnesyl diphosphate <=> all-trans-Octaprenyl diphosphate. trans,trans-Farnesyl diphosphate + 5 Isopentenyl diphosphate <=> all-trans-Octaprenyl diphosphate + 5 Diphosphate (R09248, EC 2.5.1.90). Catalysed by octaprenyl-diphosphate synthase: FPL18_11250.
- Acyl-carrier protein + Malonyl-CoA <=> Malonyl-[acyl-carrier protein]. Malonyl-CoA + Acyl-carrier protein <=> CoA + Malonyl-[acyl-carrier protein] (R01626, EC 2.3.1.39). Catalysed by [acyl-carrier-protein] S-malonyltransferase: fabD (FPL18_02540).
- Acetyl-CoA <=> Malonyl-CoA. ATP + Acetyl-CoA + HCO3- <=> ADP + Orthophosphate + Malonyl-CoA (R00742, EC 6.4.1.2). Catalysed by acetyl-CoA carboxylase, biotin carboxylase subunit: accC (FPL18_15275); acetyl-CoA carboxylase carboxyl transferase subunit alpha: FPL18_03610; acetyl-CoA carboxylase carboxyl transferase subunit beta: FPL18_10390; acetyl-CoA carboxylase biotin carboxyl carrier protein: accB (FPL18_15280); acetyl-CoA/propionyl-CoA/long-chain acyl-CoA carboxylase, biotin carboxylase, biotin carboxyl carrier protein: FPL18_13110.
- Acetaldehyde <=> Acetate. Acetaldehyde + NAD+ + H2O <=> Acetate + NADH + H+ (R00710, EC 1.2.1.3). Catalysed by aldehyde dehydrogenase (NAD+): FPL18_15230.
